Riboflavin metabolism in Rhodomicrobium vannielii ATCC 17100
Subsystem of KBase model GCF_000166055.1, a genome-scale metabolic model of Rhodomicrobium vannielii ATCC 17100. It holds 9 reactions and 8 genes.
The model file names no subsystems; reactions are grouped by the subsystem or pathway that their identifiers have in BiGG, VMH, KEGG or MetaCyc, so a group may be only a fragment of its pathway.

1. D-ribulose 5-phosphate formate-lyase (L-3,4-dihydroxybutan-2-one 4-phosphate-forming), EC 4.1.99.12
   D-Ribulose5-phosphate → Formate + H+ + 3-4-dihydroxy-2-butanone4-phosphate  (cytosol)
   Genes: RVAN_RS05280 and RVAN_RS17505 and RVAN_RS03655 and RVAN_RS14035

2. 5-amino-6-(D-ribitylamino)uracil butanedionetransferase, EC 2.5.1.78
   4--1-D-Ribitylamino-5-aminouracil + 3-4-dihydroxy-2-butanone4-phosphate ⇌ 2 H2O + Phosphate + H+ + 6-7-Dimethyl-8--1-D-ribityllumazine  (cytosol)
   Genes: RVAN_RS03650

3. 6,7-Dimethyl-8-(1-D-ribityl)lumazine:6,7-dimethyl-8-(1-D-ribityl)lumazine 2,3-butanediyltransferase, EC 2.5.1.9
   H+ + 2 6-7-Dimethyl-8--1-D-ribityllumazine → Riboflavin + 4--1-D-Ribitylamino-5-aminouracil  (cytosol)
   Genes: RVAN_RS03660

4. ATP:riboflavin 5'-phosphotransferase, EC 2.7.1.26
   ATP + Riboflavin ⇌ ADP + FMN + H+  (cytosol)
   Genes: RVAN_RS08025

5. ATP:FMN adenylyltransferase, EC 2.7.7.2
   ATP + FMN → PPi + FAD  (cytosol)
   Genes: RVAN_RS08025

6. GTP 7,8-8,9-dihydrolase (diphosphate-forming), EC 3.5.4.25
   3 H2O + GTP → PPi + Formate + 3 H+ + 2,5-Diamino-6-(5'-phosphoribosylamino)-4-pyrimidineone  (cytosol)
   Genes: RVAN_RS17505 and RVAN_RS03655

7. 2,5-Diamino-6-hydroxy-4-(5-phosphoribosylamino)-pyrimidine 2-aminohydrolase, EC 3.5.4.26
   H2O + H+ + 2,5-Diamino-6-(5'-phosphoribosylamino)-4-pyrimidineone → NH3 + 5-Amino-6--5-phosphoribosylaminouracil  (cytosol)
   Genes: RVAN_RS03665

8. 5-amino-6-(5-phosphoribitylamino)uracil:NADP+ 1'-oxidoreductase, EC 1.1.1.193
   NADP + 5-Amino-6--5-phosphoribitylaminouracil ⇌ NADPH + H+ + 5-Amino-6--5-phosphoribosylaminouracil  (cytosol)
   Genes: RVAN_RS03665

9. pyrimidine phosphatase, EC 3.1.3.-, 3.1.3.104
   H2O + 5-Amino-6--5-phosphoribitylaminouracil → Phosphate + 4--1-D-Ribitylamino-5-aminouracil  (cytosol)